One subsystem of MegaModel for ASV00839;seqs=17688;samples=366 from 1 members (ModelSEED/MicrobiomeNotebooks), a genome-scale metabolic model of an organism or community that the file does not name: 4 reactions and 6 genes.
The model file names no subsystems; reactions are grouped by the subsystem or pathway that their identifiers have in BiGG, VMH, KEGG or MetaCyc, so a group may be only a fragment of its pathway.

1. aspartate kinase, irreversible
   L-aspartate + ATP → 4-Phospho-L-aspartate + ADP  (cytosol)
   Genes: C811_RS09055

2. homoserine dehydrogenase (NADH), EC 1.1.1.3
   L-homoserine + NAD+ ⇌ L-Aspartate 4-semialdehyde + H+ + NADH  (cytosol)
   Genes: C811_RS11480
   MetaNetX MNXR3044

3. 3-Phospho-D-glycerateNAD+ 2-oxidoreductase, EC 1.1.1.95
   3-Phospho-D-glycerate + NAD+ ⇌ 3-phosphonatooxypyruvate(3-) + H+ + NADH  (cytosol)
   Genes: C811_RS06305 or C811_RS04420 or C811_RS10695
   MetaNetX MNXR4184

4. Threonine Aldolase, EC 4.1.2.5
   L-threonine ⇌ Acetaldehyde + Glycine  (cytosol)
   Genes: C811_RS12225
   MetaNetX MNXR5055

Subsystem: Glycine, serine, alanine, and threonine metabolism